One subsystem of blankName (saracardoso/Metabolic_Models), a genome-scale metabolic model of Homo sapiens: 13 reactions and 29 genes.

1. MAR04537, EC 1.14.16.4
   O2 + tetrahydrobiopterin + tryptophan -> 4alpha-hydroxytetrahydrobiopterin + 5-hydroxy-L-tryptophan  (cytosol)
   Genes: TPH1 or TPH2

2. MAR04545, EC 4.1.1.28
   5-hydroxy-L-tryptophan + H+ -> CO2 + serotonin  (cytosol)
   Genes: DDC
   Evidence: PMID 11513473

3. MAR04546, EC 2.3.1.87
   acetyl-CoA + serotonin -> CoA + H+ + N-acetyl-serotonin  (cytosol)
   Genes: AANAT

4. MAR04547, EC 2.1.1.4
   N-acetyl-serotonin + SAM -> H+ + melatonin + SAH  (cytosol)
   Genes: ASMT

5. MAR04548, EC 1.14.14.1
   6-hydroxymelatonin + H+ <-> hydroxide + melatonin  (cytosol)
   Genes: CYP1B1 or CYP1A1 or CYP1A2
   Evidence: PMID 12044950

6. MAR04552
   hydroxide + melatonin -> melatonin radical  (cytosol)
   Evidence: PMID 12044950 Closed in the default model.

7. MAR04550, EC 1.13.11.52
   melatonin + O2 -> formyl-N-acetyl-5-methoxykynurenamine  (cytosol)
   Genes: IDO1 or IDO2
   Evidence: PMID 12044950, 12044950 Closed in the default model.

8. MAR04558, EC 1.4.3.4
   H2O + O2 + serotonin -> 5-hydroxyindoleacetaldehyde + H+ + H2O2 + NH3  (cytosol)
   Genes: MAOB or MAOA

9. MAR04559, EC 1.2.1.3
   5-hydroxyindoleacetaldehyde + H2O + NAD+ -> 5-hydroxyindoleacetate + 2 H+ + NADH  (cytosol)
   Genes: ALDH3A2 or ALDH2 or ALDH1B1 or ALDH9A1 or ALDH7A1
   Evidence: PMID 8155713, 8605195

10. MAR04560, EC 1.2.3.1
   5-hydroxyindoleacetaldehyde + H2O + O2 -> 5-hydroxyindoleacetate + H+ + H2O2  (cytosol)
   Genes: AOX1
   Evidence: PMID 11569919, 16143537 Closed in the default model.

11. MAR04561, EC 1.1.1.1
   5-hydroxyindoleacetaldehyde + H+ + NADPH -> 5-hydroxytryptophol + NADP+  (cytosol)
   Genes: ADHFE1 or ADH6 or ADH1A or ADH7 or ADH1B or ADH5 or ADH4 or ADH1C
   Evidence: PMID 10336614, 10336614, 10336614 Closed in the default model.

12. MAR04563, EC 2.1.1.6
   5-hydroxytryptophol + SAM -> 5-methoxytryptophol + H+ + SAH  (cytosol)
   Genes: COMT or LRRC51 or TOMT
   Evidence: PMID 7743212, 11821057

13. MAR04553
   cyclic-3-hydroxymelatonin + H2O -> hydroxide + melatonin radical  (cytosol)
   Evidence: PMID 12044950 Closed in the default model.

Subsystem: Serotonin and melatonin biosynthesis